Lactobacillus buchneri NRRL B-30929 (Tjmoutinho/Lactobacillus): Pyruvate metabolism
Organism: Lentilactobacillus buchneri NRRL B-30929
12 reactions and 24 genes.
The model file names no subsystems; reactions are grouped by the subsystem or pathway that their identifiers have in BiGG, VMH, KEGG or MetaCyc, so a group may be only a fragment of its pathway.

1. (R)-Lactate:ferricytochrome-c 2-oxidoreductase, EC 1.1.2.4
   2 Cytochrome c3+ + D-Lactate <-> Pyruvate + 2 H+ + 2 Cytochrome c2+  (cytosol)
   Genes: 511437_._3_._peg_._1061 or 511437_._3_._peg_._1473 or 511437_._3_._peg_._2370 or 511437_._3_._peg_._357

2. Pyruvate:oxygen 2-oxidoreductase (phosphorylating), EC 1.2.3.3
   O2 + Phosphate + Pyruvate + H+ -> CO2 + H2O2 + Acetylphosphate  (cytosol)
   Genes: 511437_._3_._peg_._2009 or 511437_._3_._peg_._2432 or 511437_._3_._peg_._255 or 511437_._3_._peg_._256 or 511437_._3_._peg_._924 or 511437_._3_._peg_._925

3. diphosphate:acetate phosphotransferase, EC 2.7.2.12
   PPi + Acetate <-> Phosphate + Acetylphosphate  (cytosol)
   Genes: 511437_._3_._peg_._386 or 511437_._3_._peg_._542

4. (R)-Lactate:NAD+ oxidoreductase, EC 1.1.1.28
   NAD + D-Lactate <-> NADH + Pyruvate + H+  (cytosol)
   Genes: (511437_._3_._peg_._1061 or 511437_._3_._peg_._1473 or 511437_._3_._peg_._2370 or 511437_._3_._peg_._357) or (511437_._3_._peg_._1061 or 511437_._3_._peg_._1473 or 511437_._3_._peg_._2370 or 511437_._3_._peg_._357)

5. (S)-Lactate:ferricytochrome-c 2-oxidoreductase, EC 1.1.2.3
   2 Cytochrome c3+ + L-Lactate <-> Pyruvate + 2 H+ + 2 Cytochrome c2+  (cytosol)
   Genes: 511437_._3_._peg_._1657 or 511437_._3_._peg_._348 or 511437_._3_._peg_._349 or 511437_._3_._peg_._352

6. ATP:pyruvate,phosphate phosphotransferase, EC 2.7.9.1
   ATP + Phosphate + Pyruvate <-> PPi + AMP + Phosphoenolpyruvate + 2 H+  (cytosol)
   Genes: 511437_._3_._peg_._1982

7. phosphate:oxaloacetate carboxy-lyase (adding phosphate;phosphoenolpyruvate-forming), EC 4.1.1.31
   Phosphate + Oxaloacetate + H+ <-> H2O + CO2 + Phosphoenolpyruvate  (cytosol)
   Genes: 511437_._3_._peg_._911

8. oxaloacetate carboxy-lyase (pyruvate-forming), EC 1.1.1.38, 1.1.1.40, 4.1.1.112
   Oxaloacetate + H+ -> CO2 + Pyruvate  (cytosol)
   Genes: 511437_._3_._peg_._1158

9. (S)-lactaldehyde:NAD+ oxidoreductase, EC 1.2.1.-, 1.2.1.21, 1.2.1.22
   H2O + NAD + L-Lactaldehyde <-> NADH + 2 H+ + L-Lactate  (cytosol)
   Genes: 511437_._3_._peg_._898

10. (S)-lactate acetaldehyde-lyase (formate-forming), EC 4.1.2.36
   L-Lactate <-> Formate + Acetaldehyde  (cytosol)
   Genes: 511437_._3_._peg_._1768 or 511437_._3_._peg_._29

11. (S)-malate:NAD+ oxidoreductase (decarboxylating), EC 1.1.1.38, 1.1.1.39
   NAD + L-Malate -> NADH + CO2 + Pyruvate  (cytosol)
   Genes: 511437_._3_._peg_._2373

12. (R)-S-Lactoylglutathione methylglyoxal-lyase (isomerizing), EC 4.4.1.5
   (R)-S-Lactoylglutathione <-> GSH + 2-Oxopropanal  (cytosol)
   Genes: 511437_._3_._peg_._2336